S65_minglc_871_04-11-2021 (andreas-wagner-uzh/community-assembly-2022): Reactions with no subsystem (part 2 of 3)
Organism: an organism or community that the file does not name
747 reactions.

- Malonyl-CoA + ACP <-> CoA + Malonyl-acyl-carrierprotein- in the cytosol. ijo1366_ECOLI_336_MCOATA, no gene assigned.
- H+ + Malonyl-acyl-carrierprotein- + Cis-dodec-5-enoyl-[acyl-carrier protein] (n-C12:1) -> 3-oxo-cis-myristol-7-eoyl-[acyl-carrier protein] + CO2 + ACP in the cytosol. ijo1366_ECOLI_589_3OAS141, no gene assigned.
- 3-oxo-cis-myristol-7-eoyl-[acyl-carrier protein] + NADPH + H+ -> (R)-3-hydroxy-cis-myristol-7-eoyl-[acyl-carrier protein] + NADP in the cytosol. ijo1366_ECOLI_223_3OAR141, no gene assigned.
- (R)-3-hydroxy-cis-myristol-7-eoyl-[acyl-carrier protein] -> H2O + Trans-3-cis-7-myristoleoyl-[acyl-carrier protein] in the cytosol. ijo1366_ECOLI_190_3HAD141, no gene assigned.
- NADPH + H+ + Trans-3-cis-7-myristoleoyl-[acyl-carrier protein] -> NADP + Cis-tetradec-7-enoyl-[acyl-carrier protein] (n-C14:1) in the cytosol. ijo1366_ECOLI_910_EAR141y, no gene assigned.
- Phosphate + H+ + Cis-tetradec-7-enoyl-[acyl-carrier protein] (n-C14:1) -> ACP + Tetradecanoyl-phosphate (n-C14:1) in the cytosol. Acyl-(acyl carrier protein):phosphate acyltransferase (C14:1), no gene assigned.
- ATP + ACP + ttdca -> PPi + AMP + myrsACP in the cytosol. ijo1366_ECOLI_334_AACPS1, no gene assigned.
- H+ + Malonyl-acyl-carrierprotein- + myrsACP -> CO2 + ACP + 3opalmACP in the cytosol. ijo1366_ECOLI_881_3OAS160, no gene assigned.
- ATP + ACP + Decanoate -> PPi + AMP + Decanoyl-ACP in the cytosol. ijo1366_ECOLI_327_AACPS8, no gene assigned.
- H+ + Malonyl-acyl-carrierprotein- + Decanoyl-ACP -> CO2 + ACP + 3oddecACP in the cytosol. ijo1366_ECOLI_667_3OAS120, no gene assigned.
- uacgam + 3hmrsACP <-> ACP + u3aga in the cytosol. ijo1366_ECOLI_206_UAGAAT, no gene assigned.
- ATP + ACP + hdca -> PPi + AMP + palmACP in the cytosol. ijo1366_ECOLI_329_AACPS3, no gene assigned.
- Glycerol-3-phosphate + palmACP -> 1-hexadecanoyl-sn-glycerol 3-phosphate + ACP in the cytosol. ijo1366_ECOLI_842_G3PAT160, no gene assigned.
- 1-hexadecanoyl-sn-glycerol 3-phosphate + palmACP -> ACP + 1,2-dihexadecanoyl-sn-glycerol 3-phosphate in the cytosol. ijo1366_ECOLI_57_AGPAT160, no gene assigned.
- H2O + 1,2-dihexadecanoyl-sn-glycerol 3-phosphate -> 1,2-Diacyl-sn-glycerol (dihexadecanoyl, n-C16:0) + Phosphate in the cytosol. ijo1366_ECOLI_988_PAPA160, no gene assigned.
- 1,2-Diacyl-sn-glycerol (dihexadecanoyl, n-C16:0) + ATP -> ADP + H+ + 1,2-dihexadecanoyl-sn-glycerol 3-phosphate in the cytosol. ijo1366_ECOLI_50_DAGK160, no gene assigned.
- CTP + H+ + 1,2-dihexadecanoyl-sn-glycerol 3-phosphate -> PPi + CDP-1,2-dihexadecanoylglycerol in the cytosol. ijo1366_ECOLI_644_DASYN160, no gene assigned.
- L-Serine + CDP-1,2-dihexadecanoylglycerol -> CMP + H+ + Phosphatidylserine (dihexadecanoyl, n-C16:0) in the cytosol. ijo1366_ECOLI_601_PSSA160, no gene assigned.
- H+ + Phosphatidylserine (dihexadecanoyl, n-C16:0) -> CO2 + Phosphatidylethanolamine (dihexadecanoyl, n-C16:0) in the cytosol. ijo1366_ECOLI_928_PSD160, no gene assigned.
- Phosphate + H+ + palmACP -> ACP + Hexadecanoyl-phosphate (n-C16:0) in the cytosol. Acyl-(acyl carrier protein):phosphate acyltransferase (C16:0), no gene assigned.
- H2O + Hexadecanoyl-phosphate (n-C16:0) -> Phosphate + 2 H+ + hdca in the cytosol. Acylphosphatase (C16:0), no gene assigned.
- H2O + u3aga -> Acetate + u3hga in the cytosol. ijo1366_ECOLI_1030_UHGADA, no gene assigned.
- Acetyl-CoA + Citrate <-> Acetate + (3S)-Citryl-CoA in the cytosol. Acetyl-CoA:citrate CoA-transferase, no gene assigned.
- 3hmrsACP + u3hga -> H+ + ACP + u23ga in the cytosol. ijo1366_ECOLI_205_U23GAAT, no gene assigned.
- u23ga + lipidX -> udp + H+ + lipidAds in the cytosol. ijo1366_ECOLI_1074_LPADSS, no gene assigned.
- ATP + lipidAds -> ADP + H+ + 2,3,2'3'-Tetrakis(beta-hydroxymyristoyl)-D-glucosaminyl-1,6-beta-D-glucosamine 1,4'-bisphosphate in the cytosol. ijo1366_ECOLI_537_TDSK, no gene assigned.
- ckdo + 2,3,2'3'-Tetrakis(beta-hydroxymyristoyl)-D-glucosaminyl-1,6-beta-D-glucosamine 1,4'-bisphosphate -> CMP + H+ + kdolipid4 in the cytosol. ijo1366_ECOLI_627_MOAT, no gene assigned.
- kdolipid4 + ckdo -> CMP + H+ + kdo2lipid4 in the cytosol. ijo1366_ECOLI_626_MOAT2, no gene assigned.
- H2O + u23ga -> 2 H+ + ump + lipidX in the cytosol. ijo1366_ECOLI_1029_USHD, no gene assigned.
- NADPH + H+ + 3oddecACP <-> NADP + 3hddecACP in the cytosol. ijo1366_ECOLI_228_3OAR120, no gene assigned.
- 3hddecACP -> H2O + tddec2eACP in the cytosol. ijo1366_ECOLI_197_3HAD120, no gene assigned.
- NADH + H+ + tddec2eACP -> NAD + ddcaACP in the cytosol. ijo1366_ECOLI_899_EAR120x, no gene assigned.
- Phosphate + H+ + ddcaACP -> ACP + Dodecanoly-phosphate (n-C12:0) in the cytosol. Acyl-(acyl carrier protein):phosphate acyltransferase (C12:0), no gene assigned.
- H2O + Dodecanoly-phosphate (n-C12:0) -> Phosphate + 2 H+ + ddca in the cytosol. Acylphosphatase (C12:0), no gene assigned.
- H2O + ddcaACP -> H+ + ACP + ddca in the cytosol. ijo1366_ECOLI_678_FA120ACPHi, no gene assigned.
- Glycerol-3-phosphate + ddcaACP -> 1-dodecanoyl-sn-glycerol 3-phosphate + ACP in the cytosol. ijo1366_ECOLI_676_G3PAT120, no gene assigned.
- H+ + Malonyl-acyl-carrierprotein- + ddcaACP -> CO2 + ACP + 3omrsACP in the cytosol. ijo1366_ECOLI_677_3OAS140, no gene assigned.
- NADPH + H+ + 3omrsACP <-> NADP + 3hmrsACP in the cytosol. ijo1366_ECOLI_233_3OAR140, no gene assigned.
- 3hmrsACP -> H2O + tmrs2eACP in the cytosol. ijo1366_ECOLI_204_3HAD140, no gene assigned.
- NADH + H+ + tmrs2eACP -> NAD + myrsACP in the cytosol. ijo1366_ECOLI_902_EAR140x, no gene assigned.
- NADPH + H+ + tmrs2eACP -> NADP + myrsACP in the cytosol. ijo1366_ECOLI_915_EAR140y, no gene assigned.
- NADPH + H+ + 3opalmACP <-> NADP + 3hpalmACP in the cytosol. ijo1366_ECOLI_238_3OAR160, no gene assigned.
- 3hpalmACP -> H2O + tpalm2eACP in the cytosol. ijo1366_ECOLI_213_3HAD160, no gene assigned.
- NADH + H+ + tpalm2eACP -> NAD + palmACP in the cytosol. ijo1366_ECOLI_905_EAR160x, no gene assigned.
- 1-tetradec-7-enoyl-sn-glycerol 3-phosphate + Cis-tetradec-7-enoyl-[acyl-carrier protein] (n-C14:1) -> ACP + 1,2-ditetradec-7-enoyl-sn-glycerol 3-phosphate in the cytosol. ijo1366_ECOLI_62_AGPAT141, no gene assigned.
- CTP + H+ + 1,2-ditetradec-7-enoyl-sn-glycerol 3-phosphate -> PPi + CDP-1,2-ditetradec-7-enoylglycerol in the cytosol. ijo1366_ECOLI_643_DASYN141, no gene assigned.
- H2O + 1,2-ditetradec-7-enoyl-sn-glycerol 3-phosphate -> 1,2-Diacyl-sn-glycerol (ditetradec-7-enoyl, n-C14:1) + Phosphate in the cytosol. ijo1366_ECOLI_987_PAPA141, no gene assigned.
- H+ + Malonyl-acyl-carrierprotein- + Cis-tetradec-7-enoyl-[acyl-carrier protein] (n-C14:1) -> 3-oxo-cis-palm-9-eoyl-[acyl-carrier protein] + CO2 + ACP in the cytosol. ijo1366_ECOLI_884_3OAS161, no gene assigned.
- 3-oxo-cis-palm-9-eoyl-[acyl-carrier protein] + NADPH + H+ -> (R)-3-hydroxy-cis-palm-9-eoyl-[acyl-carrier protein] + NADP in the cytosol. ijo1366_ECOLI_224_3OAR161, no gene assigned.
- (R)-3-hydroxy-cis-palm-9-eoyl-[acyl-carrier protein] -> H2O + Trans-3-cis-9-palmitoleoyl-[acyl-carrier protein] in the cytosol. ijo1366_ECOLI_191_3HAD161, no gene assigned.
- NADPH + H+ + Trans-3-cis-9-palmitoleoyl-[acyl-carrier protein] -> NADP + Cis-hexadec-9-enoyl-[acyl-carrier protein] (n-C16:1) in the cytosol. ijo1366_ECOLI_911_EAR161y, no gene assigned.
- 1-hexadec-9-enoyl-sn-glycerol 3-phosphate + Cis-hexadec-9-enoyl-[acyl-carrier protein] (n-C16:1) -> ACP + 1,2-dihexadec-9-enoyl-sn-glycerol 3-phosphate in the cytosol. ijo1366_ECOLI_56_AGPAT161, no gene assigned.
- CTP + H+ + 1,2-dihexadec-9-enoyl-sn-glycerol 3-phosphate -> PPi + CDP-1,2-dihexadec-9-enoylglycerol in the cytosol. ijo1366_ECOLI_645_DASYN161, no gene assigned.
- L-Serine + CDP-1,2-dihexadec-9-enoylglycerol -> CMP + H+ + Phosphatidylserine (dihexadec-9-enoyl, n-C16:1) in the cytosol. ijo1366_ECOLI_598_PSSA161, no gene assigned.
- H+ + Phosphatidylserine (dihexadec-9-enoyl, n-C16:1) -> CO2 + Phosphatidylethanolamine (dihexadec-9enoyl, n-C16:1) in the cytosol. ijo1366_ECOLI_929_PSD161, no gene assigned.
- H2O + CDP-1,2-dihexadec-9-enoylglycerol -> CMP + 2 H+ + 1,2-dihexadec-9-enoyl-sn-glycerol 3-phosphate in the cytosol. ijo1366_ECOLI_597_CDAPPA161, no gene assigned.
- H2O + 1,2-dihexadec-9-enoyl-sn-glycerol 3-phosphate -> 1,2-Diacyl-sn-glycerol (dihexadec-9-enoyl, n-C16:1) + Phosphate in the cytosol. ijo1366_ECOLI_989_PAPA161, no gene assigned.
- Glycerol-3-phosphate + Cis-hexadec-9-enoyl-[acyl-carrier protein] (n-C16:1) -> 1-hexadec-9-enoyl-sn-glycerol 3-phosphate + ACP in the cytosol. ijo1366_ECOLI_836_G3PAT161, no gene assigned.
- H2O + Cis-hexadec-9-enoyl-[acyl-carrier protein] (n-C16:1) -> H+ + ACP + Hexadecenoate (n-C16:1) in the cytosol. ijo1366_ECOLI_936_FA161ACPHi, no gene assigned.
- 2-Acyl-sn-glycero-3-phosphoethanolamine (n-C16:1) + ATP + Hexadecenoate (n-C16:1) -> PPi + AMP + Phosphatidylethanolamine (dihexadec-9enoyl, n-C16:1) in the cytosol. ijo1366_ECOLI_93_2AGPEAT161, no gene assigned.
- H2O + Cis-tetradec-7-enoyl-[acyl-carrier protein] (n-C14:1) -> H+ + ACP + Tetradecenoate (n-C14:1) in the cytosol. ijo1366_ECOLI_1022_FA141ACPHi, no gene assigned.
- 2-Acyl-sn-glycero-3-phosphoethanolamine (n-C14:1) + ATP + Tetradecenoate (n-C14:1) -> PPi + AMP + Phosphatidylethanolamine (ditetradec-7-enoyl, n-C14:1) in the cytosol. ijo1366_ECOLI_87_2AGPEAT141, no gene assigned.
- H+ + Malonyl-acyl-carrierprotein- + Hexanoyl-ACP -> CO2 + ACP + 3-oxooctanoyl-acp in the cytosol. ijo1366_ECOLI_874_3OAS80, no gene assigned.
- NADPH + H+ + 3-oxooctanoyl-acp <-> NADP + 3hoctACP in the cytosol. ijo1366_ECOLI_235_3OAR80, no gene assigned.
- 3hoctACP -> H2O + toct2eACP in the cytosol. ijo1366_ECOLI_210_3HAD80, no gene assigned.
- NADPH + H+ + toct2eACP -> NADP + ocACP in the cytosol. ijo1366_ECOLI_916_EAR80y, no gene assigned.
- H+ + Malonyl-acyl-carrierprotein- + ocACP -> CO2 + ACP + 3-oxodecanoyl-acp in the cytosol. ijo1366_ECOLI_882_3OAS100, no gene assigned.
- NADPH + H+ + 3-oxodecanoyl-acp <-> NADP + (R)-3-Hydroxydecanoyl-[acyl-carrier protein] in the cytosol. ijo1366_ECOLI_229_3OAR100, no gene assigned.
- (R)-3-Hydroxydecanoyl-[acyl-carrier protein] -> H2O + tdec2eACP in the cytosol. ijo1366_ECOLI_198_3HAD100, no gene assigned.
- NADH + H+ + tdec2eACP -> NAD + Decanoyl-ACP in the cytosol. ijo1366_ECOLI_900_EAR100x, no gene assigned.
- tdec2eACP <-> Cis-dec-3-enoyl-[acyl-carrier protein] (n-C10:1) in the cytosol. ijo1366_ECOLI_1151_T2DECAI, no gene assigned.
- H+ + Malonyl-acyl-carrierprotein- + Cis-dec-3-enoyl-[acyl-carrier protein] (n-C10:1) -> 3-oxo-cis-dodec-5-enoyl-[acyl-carrier protein] + CO2 + ACP in the cytosol. ijo1366_ECOLI_590_3OAS121, no gene assigned.
- 3-oxo-cis-dodec-5-enoyl-[acyl-carrier protein] + NADPH + H+ -> (R)-3-hydroxy-cis-dodec-5-enoyl-[acyl-carrier protein] + NADP in the cytosol. ijo1366_ECOLI_222_3OAR121, no gene assigned.
- (R)-3-hydroxy-cis-dodec-5-enoyl-[acyl-carrier protein] -> H2O + Trans-3-cis-5-dodecenoyl-[acyl-carrier protein] in the cytosol. ijo1366_ECOLI_188_3HAD121, no gene assigned.
- NADPH + H+ + Trans-3-cis-5-dodecenoyl-[acyl-carrier protein] -> NADP + Cis-dodec-5-enoyl-[acyl-carrier protein] (n-C12:1) in the cytosol. ijo1366_ECOLI_909_EAR121y, no gene assigned.
- NADH + H+ + Trans-3-cis-5-dodecenoyl-[acyl-carrier protein] -> NAD + Cis-dodec-5-enoyl-[acyl-carrier protein] (n-C12:1) in the cytosol. ijo1366_ECOLI_896_EAR121x, no gene assigned.
- NADH + H+ + toct2eACP -> NAD + ocACP in the cytosol. ijo1366_ECOLI_903_EAR80x, no gene assigned.
- H+ + Malonyl-acyl-carrierprotein- + Malonyl-CoA methyl ester -> CoA + CO2 + 3-Oxo-glutaryl-[acyl-carrier protein] methyl ester in the cytosol. 3-Oxo-glutaryl-[ACP] methyl ester synthase, no gene assigned.
- NADPH + H+ + 3-Oxo-glutaryl-[acyl-carrier protein] methyl ester -> NADP + 3-Hydroxyglutaryl-[acyl-carrier protein] methyl ester in the cytosol. 3-Oxo-glutaryl-[ACP] methyl ester reductase, no gene assigned.
- 3-Hydroxyglutaryl-[acyl-carrier protein] methyl ester -> H2O + Enoylglutaryl-[acyl-carrier protein] methyl ester in the cytosol. 3-Oxo-glutaryl-[ACP] methyl ester dehydratase, no gene assigned.
- NADPH + H+ + Enoylglutaryl-[acyl-carrier protein] methyl ester -> NADP + Glutaryl-[acyl-carrier protein] methyl ester in the cytosol. Enoylglutaryl-[ACP] methyl ester reductase, no gene assigned.
- H+ + Malonyl-acyl-carrierprotein- + Glutaryl-[acyl-carrier protein] methyl ester -> CO2 + ACP + 3-Oxo-pimeloyl-[acyl-carrier protein] methyl ester in the cytosol. 3-Oxo-pimeloyl-[ACP] methyl ester synthase, no gene assigned.
- NADPH + H+ + 3-Oxo-pimeloyl-[acyl-carrier protein] methyl ester -> NADP + 3-Hydroxypimeloyl-[acyl-carrier protein] methyl ester in the cytosol. 3-Oxo-pimeloyl-[ACP] methyl ester reductase, no gene assigned.
- 3-Hydroxypimeloyl-[acyl-carrier protein] methyl ester -> H2O + Enoylpimeloyl-[acyl-carrier protein] methyl ester in the cytosol. 3-Oxo-pimeloyl-[ACP] methyl ester dehydratase, no gene assigned.
- NADPH + H+ + Enoylpimeloyl-[acyl-carrier protein] methyl ester -> NADP + Pimeloyl-[acyl-carrier protein] methyl ester in the cytosol. Enoylpimeloyl-[ACP] methyl ester reductase, no gene assigned.
- H2O + Pimeloyl-[acyl-carrier protein] methyl ester -> meoh + Pimeloyl-[acyl-carrier protein] in the cytosol. Pimeloyl-[ACP] methyl ester esterase, no gene assigned.
- L-Alanine + Pimeloyl-[acyl-carrier protein] -> CO2 + ACP + 8aonn in the cytosol. 8-amino-7-oxononanoate synthase, no gene assigned.
- S-Adenosyl-L-methionine + 8aonn <-> dann + amob in the cytosol. ijo1366_ECOLI_281_AMAOTr, no gene assigned.
- ATP + CO2 + dann -> ADP + Phosphate + 3 H+ + dtbt in the cytosol. ijo1366_ECOLI_453_DBTS, no gene assigned.
- S-Adenosyl-L-methionine + S + dtbt -> L-Methionine + H+ + btn + dad-5 in the cytosol. ECOLI_395_BTS4, no gene assigned.
- H2O + ATP + L-Methionine -> Phosphate + PPi + S-Adenosyl-L-methionine in the cytosol. ijo1366_ECOLI_526_METAT, no gene assigned.
- 2 S-Adenosyl-L-methionine + UroporphyrinogenIII -> 2 S-Adenosyl-homocysteine + H+ + dscl in the cytosol. ijo1366_ECOLI_11_UPP3MT, no gene assigned.
- NAD + dscl -> NADH + H+ + scl in the cytosol. ijo1366_ECOLI_710_SHCHD2, no gene assigned.
- Fe2+ + scl -> 3 H+ + Siroheme in the cytosol. ijo1366_ECOLI_755_SHCHF, no gene assigned.
- 2 S-Adenosyl-L-methionine + cpppg3 -> 2 CO2 + 2 L-Methionine + pppg9 + 2 dad-5 in the cytosol. ijo1366_ECOLI_6_CPPPGO2, no gene assigned.
- 3 fum + pppg9 -> 3 Succinate + ppp9 in the cytosol. ijo1366_ECOLI_38_PPPGO3, no gene assigned.
- Succinate + Q -> fum + QH2 in the cytosol. ijo1366_ECOLI_1130_SUCDi, no gene assigned.
- 25aics <-> fum + aicar in the cytosol. ijo1366_ECOLI_73_ADSL2r, no gene assigned.
- dcamp <-> AMP + fum in the cytosol. ijo1366_ECOLI_671_ADSL1r, no gene assigned.
- 10-Formyltetrahydrofolate + aicar <-> Tetrahydrofolate + fprica in the cytosol. ijo1366_ECOLI_42_AICART, no gene assigned.
- L-Serine + Tetrahydrofolate <-> H2O + Glycine + 5-10-Methylenetetrahydrofolate in the cytosol. ijo1366_ECOLI_1146_GHMT2r, no gene assigned.
- D-Threonine <-> Glycine + Acetaldehyde in the cytosol. D-threonine acetaldehyde-lyase (glycine-forming), no gene assigned.
- ATP + Glycine + 5-Phosphoribosylamine <-> ADP + Phosphate + H+ + gar in the cytosol. ijo1366_ECOLI_506_PRAGSr, no gene assigned.
- ATP + for + gar -> ADP + Phosphate + H+ + fgam in the cytosol. ijo1366_ECOLI_487_GART, no gene assigned.
- H2O + ATP + L-Glutamine + fgam -> ADP + Phosphate + L-Glutamate + H+ + fpram in the cytosol. ijo1366_ECOLI_484_PRFGS, no gene assigned.
- ATP + L-Glutamate + NH3 -> ADP + Phosphate + L-Glutamine + H+ in the cytosol. ijo1366_ECOLI_502_GLNS, no gene assigned.
- L-Glutamine + D-fructose-6-phosphate -> L-Glutamate + gam6p in the cytosol. ijo1366_ECOLI_734_GF6PTA, no gene assigned.
- 2-Oxoglutarate + L-Tyrosine <-> L-Glutamate + p-hydroxyphenylpyruvate in the cytosol. ijo1366_ECOLI_376_TYRTA, no gene assigned.
- L-Glutamate + imacp -> 2-Oxoglutarate + hisp in the cytosol. ijo1366_ECOLI_823_HSTPT, no gene assigned.
- NADPH + 2-Oxoglutarate + L-Glutamine + H+ -> NADP + 2 L-Glutamate in the cytosol. ijo1366_ECOLI_368_GLUSy, no gene assigned.
- ATP + L-Glutamate + dhpt -> ADP + Phosphate + H+ + dhf in the cytosol. ijo1366_ECOLI_471_DHFS, no gene assigned.
- L-Glutamate + ohpb <-> 2-Oxoglutarate + 4-(Phosphonooxy)-threonine in the cytosol. ijo1366_ECOLI_824_OHPBAT, no gene assigned.
- O2 + 2-Oxoglutarate + taur -> CO2 + Succinate + H+ + Sulfite + aacald in the cytosol. ijo1366_ECOLI_371_TAUDO, no gene assigned.
- Succinyl-CoA + Meglutol <-> Succinate + HMG-CoA in the cytosol. succinyl-CoA:3-hydroxy-3-methylglutarate CoA-transferase, no gene assigned.
- H2O + Succinyl-CoA <-> CoA + Succinate in the cytosol. Succinyl-CoA hydrolase, no gene assigned.
- H2O + HMG-CoA <-> CoA + Meglutol in the cytosol. (S)-3-Hydroxy-3-methylglutaryl-CoA hydrolase, no gene assigned.
- 3 NADPH + 5 H+ + Sulfite -> 3 H2O + 3 NADP + H2S in the cytosol. ijo1366_ECOLI_41_SULRi, no gene assigned.
- Homocysteine <-> H2S + 2-Aminobut-2-enoate in the cytosol. L-homocysteine hydrogen-sulfide-lyase, no gene assigned.
- 2 O2 + H2S -> Sulfate + 2 H+ in the cytosol. ijo1366_ECOLI_1044_H2SO, no gene assigned.
- H2O + ATP + GTP + Sulfate -> Phosphate + PPi + gdp + APS in the cytosol. ijo1366_ECOLI_517_SADT2, no gene assigned.
- ATP + APS -> ADP + 3-phosphoadenylylsulfate + H+ in the cytosol. ijo1366_ECOLI_418_ADSK, no gene assigned.
- H2O + 2-Aminobut-2-enoate <-> NH3 + 2-Oxobutyrate in the cytosol. 2-Aminobut-2-enoate aminohydrolase (spontaneous), no gene assigned.
- 2-Oxobutyrate + 2-Hydroxyethyl-ThPP -> TPP + 2ahbut in the cytosol. (S)-2-Aceto-2-hydroxybutanoate pyruvate-lyase (carboxylating), no gene assigned.
- NADPH + H+ + 2ahbut <-> NADP + 23dhmp in the cytosol. ijo1366_ECOLI_123_KARA2, no gene assigned.
- 23dhmp -> H2O + 3mop in the cytosol. ijo1366_ECOLI_71_DHAD2, no gene assigned.
- 2amsa <-> CO2 + aacald in the cytosol. rxn04645, no gene assigned.
- NADP + CoA + 2-Oxoglutarate <-> NADPH + CO2 + H+ + Succinyl-CoA in the cytosol. 2-Oxoglutarate:NADP+ 2-oxidoreductase (CoA-succinylating), no gene assigned.
- Succinyl-CoA -> mmcoa-S in the cytosol. Methylmalonyl-CoA mutase, no gene assigned.
- H+ + mmcoa-S -> CO2 + Propionyl-CoA in the cytosol. ijo1366_ECOLI_885_MMCD, no gene assigned.
- Succinyl-CoA + hom-L -> CoA + O-Succinyl-L-homoserine in the cytosol. ijo1366_ECOLI_1052_HSST, no gene assigned.
- NADP + icit <-> NADPH + CO2 + 2-Oxoglutarate in the cytosol. ijo1366_ECOLI_1057_ICDHyr, no gene assigned.
- 2-Oxoglutarate + L-Alanine <-> Pyruvate + L-Glutamate in the cytosol. ijo1366_ECOLI_365_ALATA_L, no gene assigned.
- Pyruvate + ITP <-> Phosphoenolpyruvate + IDP in the cytosol. ITP:pyruvate O2-phosphotransferase, no gene assigned.
- H2O + Phosphoenolpyruvate + D-Erythrose4-phosphate -> Phosphate + 2dda7p in the cytosol. ijo1366_ECOLI_727_DDPA, no gene assigned.
- 2dda7p -> Phosphate + 3dhq in the cytosol. ijo1366_ECOLI_126_DHQS, no gene assigned.
- 3dhq -> H2O + 3dhsk in the cytosol. ijo1366_ECOLI_183_DHQTi, no gene assigned.
- NAD + quin <-> NADH + 2 H+ + 3dhq in the cytosol. Quinate dehydrogenase, no gene assigned.
- H2O + CO2 + Phosphoenolpyruvate -> Phosphate + Oxaloacetate + H+ in the cytosol. ijo1366_ECOLI_631_PPC, no gene assigned.
- NAD + L-Malate <-> NADH + Oxaloacetate + H+ in the cytosol. ijo1366_ECOLI_1079_MDH, no gene assigned.
- L-Aspartate + phpyr <-> Oxaloacetate + L-Phenylalanine in the cytosol. L-Aspartate:phenylpyruvate aminotransferase, no gene assigned.
- H2O + Phosphoenolpyruvate + ara5p -> Phosphate + kdo8p in the cytosol. ijo1366_ECOLI_419_KDOPS, no gene assigned.
- H2O + kdo8p -> Phosphate + KDO in the cytosol. ijo1366_ECOLI_950_KDOPP, no gene assigned.
- CTP + KDO -> PPi + ckdo in the cytosol. ijo1366_ECOLI_650_KDOCT2, no gene assigned.
- 2pg <-> H2O + Phosphoenolpyruvate in the cytosol. ijo1366_ECOLI_173_ENO, no gene assigned.
- uacgam + Phosphoenolpyruvate -> Phosphate + uaccg in the cytosol. ijo1366_ECOLI_1119_UAGCVT, no gene assigned.
- NADPH + H+ + uaccg -> NADP + uamr in the cytosol. ijo1366_ECOLI_920_UAPGR, no gene assigned.
- ATP + uamr + L-alanine-D-glutamate-meso-2,6-diaminoheptanedioate -> ADP + Phosphate + H+ + ugmd in the cytosol. ijo1366_ECOLI_1069_UM3PL, no gene assigned.
- Phosphoenolpyruvate + skm5p <-> Phosphate + 3psme in the cytosol. ijo1366_ECOLI_1118_PSCVT, no gene assigned.
- 3psme -> Phosphate + chor in the cytosol. ijo1366_ECOLI_244_CHORS, no gene assigned.
- chor -> pphn in the cytosol. ijo1366_ECOLI_619_CHORM, no gene assigned.
- NAD + pphn -> NADH + CO2 + p-hydroxyphenylpyruvate in the cytosol. ijo1366_ECOLI_1102_PPND, no gene assigned.
- H+ + pphn -> H2O + CO2 + phpyr in the cytosol. ijo1366_ECOLI_924_PPNDH, no gene assigned.
- L-Glutamine + chor -> Pyruvate + L-Glutamate + H+ + anth in the cytosol. ijo1366_ECOLI_621_ANS, no gene assigned.
- 2-Oxoglutarate + sl26da <-> L-Glutamate + sl2a6o in the cytosol. ijo1366_ECOLI_374_SDPTA, no gene assigned.
- anth <-> CO2 + Aniline in the cytosol. 2-Aminobenzoate carboxy-lyase, no gene assigned.
- 4abz <-> CO2 + Aniline in the cytosol. 4-Aminobenzoate carboxy-lyase, no gene assigned.
- anth + PRPP -> PPi + pran in the cytosol. ijo1366_ECOLI_414_ANPRT, no gene assigned.
- pran -> 2cpr5p in the cytosol. ijo1366_ECOLI_1125_PRAIi, no gene assigned.
- H+ + 2cpr5p -> H2O + CO2 + 3ig3p in the cytosol. ijo1366_ECOLI_125_IGPS, no gene assigned.
- L-Serine + 3ig3p -> H2O + L-Tryptophan + DL-Glyceraldehyde 3-phosphate in the cytosol. ijo1366_ECOLI_218_TRPS1, no gene assigned.
- H2O + NADP + L-Tryptophan <-> NADPH + NH3 + H+ + Indolepyruvate in the cytosol. L-Tryptophan:NADP+ oxidoreductase (deaminating), no gene assigned.
- D-Xylulose5-phosphate + D-Erythrose4-phosphate <-> D-fructose-6-phosphate + DL-Glyceraldehyde 3-phosphate in the cytosol. ijo1366_ECOLI_728_TKT2, no gene assigned.
- H2O + D-fructose-6-phosphate -> Phosphate + fru in the cytosol. ijo1366_ECOLI_735_F6PP, no gene assigned.
- ATP + fru -> ADP + H+ + D-fructose-6-phosphate in the cytosol. ijo1366_ECOLI_489_HEX7, no gene assigned.
- Allulose 6-phosphate <-> D-fructose-6-phosphate in the cytosol. ijo1366_ECOLI_392_ALLULPE, no gene assigned.
- D-glucose-6-phosphate <-> D-fructose-6-phosphate in the cytosol. ijo1366_ECOLI_787_PGI, no gene assigned.
- H2O + D-Fructose 2,6-bisphosphate <-> Phosphate + D-fructose-6-phosphate in the cytosol. D-Fructose-2,6-bisphosphate 2-phosphohydrolase, no gene assigned.
- ribose-5-phosphate + D-Xylulose5-phosphate <-> DL-Glyceraldehyde 3-phosphate + s7p in the cytosol. Transketolase, no gene assigned.
- D-fructose-1,6-bisphosphate <-> Glycerone-phosphate + DL-Glyceraldehyde 3-phosphate in the cytosol. ijo1366_ECOLI_753_FBA, no gene assigned.
- NADP + Glycerol-3-phosphate <-> NADPH + H+ + Glycerone-phosphate in the cytosol. ijo1366_ECOLI_839_G3PD2, no gene assigned.
- Glycerone-phosphate + iasp -> 2 H2O + Phosphate + quln in the cytosol. ijo1366_ECOLI_688_QULNS, no gene assigned.
- 2 H+ + PRPP + quln -> CO2 + PPi + Nicotinate ribonucleotide in the cytosol. ijo1366_ECOLI_33_NNDPR, no gene assigned.
- ATP + H+ + Nicotinate ribonucleotide <-> PPi + dnad in the cytosol. ijo1366_ECOLI_519_NNATr, no gene assigned.
- ATP + dnad + NH3 -> NAD + PPi + AMP + H+ in the cytosol. ijo1366_ECOLI_472_NADS1, no gene assigned.
- rml1p <-> Glycerone-phosphate + lald-L in the cytosol. ijo1366_ECOLI_1135_RMPA, no gene assigned.
- H2O + NAD + lald-L -> NADH + 2 H+ + lac-L in the cytosol. ijo1366_ECOLI_951_LCADi, no gene assigned.
- ITP + sbt-D <-> IDP + sbt6p in the cytosol. ITP:D-hexose 6-phosphotransferase, no gene assigned.
- H2O + ADP <-> NH3 + IDP in the cytosol. ADP aminohydrolase, no gene assigned.
- CoA + ITP + Itaconate <-> Phosphate + IDP + Itaconyl-CoA in the cytosol. Itaconate:CoA ligase (IDP-forming), no gene assigned.
- Citramalyl-CoA <-> H2O + Itaconyl-CoA in the cytosol. Citramalyl-CoA hydro-lyase, no gene assigned.
- H2O + hisp -> Phosphate + histd in the cytosol. ijo1366_ECOLI_937_HISTP, no gene assigned.
- H2O + 2 NAD + histd -> 2 NADH + 3 H+ + L-Histidine in the cytosol. ijo1366_ECOLI_938_HISTD, no gene assigned.
- H2O + gam6p -> D-fructose-6-phosphate + NH3 in the cytosol. ijo1366_ECOLI_796_G6PDA, no gene assigned.
- gam1p <-> gam6p in the cytosol. ijo1366_ECOLI_795_PGAMT, no gene assigned.
- H2O + 2 ATP + L-Glutamine + hco3 -> 2 ADP + Phosphate + L-Glutamate + 2 H+ + cbp in the cytosol. ijo1366_ECOLI_15_CBPS, no gene assigned.
- L-Aspartate + cbp -> Phosphate + H+ + cbasp in the cytosol. ijo1366_ECOLI_437_ASPCT, no gene assigned.
- H2O + dhor-S <-> H+ + cbasp in the cytosol. ijo1366_ECOLI_694_DHORTS, no gene assigned.
- ATP + CO2 + NH3 <-> ADP + 2 H+ + cbp in the cytosol. ijo1366_ECOLI_454_CBMKr, no gene assigned.
- H2O + ATP + L-Glutamine + UTP -> ADP + Phosphate + L-Glutamate + CTP + 2 H+ in the cytosol. ijo1366_ECOLI_497_CTPS2, no gene assigned.
- H2O + CTP -> Phosphate + H+ + cdp in the cytosol. ijo1366_ECOLI_648_NTP5, no gene assigned.
- ATP + cdp <-> ADP + CTP in the cytosol. ijo1366_ECOLI_451_NDPK3, no gene assigned.
- CTP + flxr -> H2O + dCTP + flxso in the cytosol. ECOLI_640_RNTR3c, no gene assigned.
- H2O + dCTP -> PPi + H+ + dcmp in the cytosol. ijo1366_ECOLI_674_NTPP3, no gene assigned.
- NADPH + H+ + flxso -> NADP + flxr in the cytosol. ECOLI_758_FLDR, no gene assigned.
- GTP + flxr -> H2O + dGTP + flxso in the cytosol. ECOLI_759_RNTR2c, no gene assigned.
- ATP + flxr -> H2O + dATP + flxso in the cytosol. ECOLI_485_RNTR1c, no gene assigned.
- CTP + H+ + 2me4p -> PPi + 4c2me in the cytosol. ijo1366_ECOLI_156_MEPCT, no gene assigned.
- ATP + 4c2me -> 2-phospho-4-(cytidine 5'-diphospho)-2-C-methyl-D-erythritol + ADP + H+ in the cytosol. ijo1366_ECOLI_252_CDPMEK, no gene assigned.
- 2-phospho-4-(cytidine 5'-diphospho)-2-C-methyl-D-erythritol -> CMP + 2mecdp in the cytosol. ijo1366_ECOLI_171_MECDPS, no gene assigned.
- NADH + 2mecdp -> H2O + NAD + h2mb4p in the cytosol. ECOLI_157_MECDPDH2, no gene assigned.
- NADH + H+ + h2mb4p -> H2O + NAD + dmpp in the cytosol. ijo1366_ECOLI_871_DMPPS, no gene assigned.
- ipdp + dmpp -> PPi + Geranyldiphosphate in the cytosol. ijo1366_ECOLI_707_DMATT, no gene assigned.
- ipdp + Geranyldiphosphate -> PPi + Farnesyldiphosphate in the cytosol. ijo1366_ECOLI_853_GRTT, no gene assigned.
- 8 ipdp + Farnesyldiphosphate -> 8 PPi + udcpdp in the cytosol. Undecaprenyl diphosphate synthase, no gene assigned.
- H2O + udcpdp -> Phosphate + H+ + Undecaprenylphosphate in the cytosol. Undecaprenyl-diphosphatase, no gene assigned.
- Undecaprenylphosphate + Uridine 5''-diphospho-{beta}-4-deoxy-4-formamido-L-arabinose -> udp + Undecaprenyl phosphate-4-amino-4-formyl-L-arabinose in the cytosol. ijo1366_ECOLI_1160_UPLA4FNT, no gene assigned.
- H2O + Undecaprenyl phosphate-4-amino-4-formyl-L-arabinose -> for + Undecaprenyl phosphate-4-amino-4-deoxy-L-arabinose in the cytosol. ijo1366_ECOLI_1032_UPLA4FNF, no gene assigned.
- H2O + 2-Hydroxy-5-methyl-cis,cis-muconic semialdehyde <-> for + 2-Oxohex-trans-4-enoate in the cytosol. 2-Hydroxy-5-methyl-cis,cis-muconic semialdehyde formylhydrolase, no gene assigned.
- oxa + forcoa <-> for + oxalcoa in the cytosol. ijo1366_R07290, no gene assigned.
- H2O + 2-Oxohex-trans-4-enoate <-> 4-Hydroxy-2-oxohexanoate in the cytosol. rxn03609, no gene assigned.
- 5 ipdp + Farnesyldiphosphate -> 5 PPi + octdp in the cytosol. ijo1366_ECOLI_767_OCTDPS, no gene assigned.
- 4hbz + octdp -> PPi + 3ophb in the cytosol. ijo1366_ECOLI_255_HBZOPT, no gene assigned.
- H+ + 3ophb -> CO2 + 2-Octaprenylphenol in the cytosol. ijo1366_ECOLI_239_OPHBDC, no gene assigned.
- 3 H2O + 2 ATP + NAD + 2-Octaprenylphenol -> NADH + 2 ADP + 2 Phosphate + 3 H+ + 2-Octaprenyl-6-hydroxyphenol in the cytosol. ijo1366_ECOLI_170_OPHHX3, no gene assigned.
- Farnesyldiphosphate <-> (2Z,6E)-Farnesyl diphosphate in the cytosol. 2-trans,6-trans-farnesyl-diphosphate 2-cis-trans-isomerase, no gene assigned.
- CTP + H+ + 1,2-didodecanoyl-sn-glycerol 3-phosphate -> PPi + CDP-1,2-didodecanoylglycerol in the cytosol. ijo1366_ECOLI_641_DASYN120, no gene assigned.
- L-Serine + CDP-1,2-didodecanoylglycerol -> CMP + H+ + Phosphatidylserine (didodecanoyl, n-C12:0) in the cytosol. ijo1366_ECOLI_595_PSSA120, no gene assigned.
- H+ + Phosphatidylserine (didodecanoyl, n-C12:0) -> CO2 + Phosphatidylethanolamine (didodecanoyl, n-C12:0) in the cytosol. ijo1366_ECOLI_925_PSD120, no gene assigned.
- H2O + L-Glutamine + PRPP -> PPi + L-Glutamate + 5-Phosphoribosylamine in the cytosol. ijo1366_ECOLI_818_GLUPRT, no gene assigned.
- L-Glutamine + prlp -> L-Glutamate + H+ + eig3p + aicar in the cytosol. ijo1366_ECOLI_819_IG3PS, no gene assigned.
- eig3p -> H2O + imacp in the cytosol. ijo1366_ECOLI_729_IGPDH, no gene assigned.
- ATP + fpram -> ADP + Phosphate + 2 H+ + air in the cytosol. ijo1366_ECOLI_488_PRAIS, no gene assigned.
- H2O + NAD + air -> NADH + 2 for + 3 H+ + 4ampm in the cytosol. ijo1366_ECOLI_364_AMPMS2, no gene assigned.
- ATP + 4ampm -> ADP + 2mahmp in the cytosol. ijo1366_ECOLI_251_PMPK, no gene assigned.
- H+ + 4mpetz + 2mahmp -> PPi + thmmp in the cytosol. ijo1366_ECOLI_152_TMPPP, no gene assigned.
- ATP + thmmp -> ADP + TPP in the cytosol. ijo1366_ECOLI_564_TMPK, no gene assigned.
- H2O + NAD + Acetaldehyde -> NADH + Acetate + 2 H+ in the cytosol. ijo1366_ECOLI_290_ALDD2x, no gene assigned.
- NAD + CoA + Acetaldehyde <-> NADH + Acetyl-CoA + H+ in the cytosol. ijo1366_ECOLI_289_ACALD, no gene assigned.
- Phosphate + Acetyl-CoA <-> CoA + actp in the cytosol. ijo1366_ECOLI_305_PTAr, no gene assigned.
- H2O + Acetyl-CoA + 3mob -> CoA + H+ + 3c3hmp in the cytosol. ijo1366_ECOLI_219_IPPS, no gene assigned.
- H2O + 2ippm <-> 3c3hmp in the cytosol. ijo1366_ECOLI_150_IPPMIb, no gene assigned.
- Acetyl-CoA + Spermidine -> CoA + H+ + n8aspmd in the cytosol. ijo1366_ECOLI_308_SPMDAT2, no gene assigned.
- Acetyl-CoA + L-Serine <-> CoA + O-Acetyl-L-serine in the cytosol. ijo1366_ECOLI_307_SERAT, no gene assigned.
- Acetyl-CoA + gam1p -> CoA + H+ + acgam1p in the cytosol. ijo1366_ECOLI_296_G1PACT, no gene assigned.
- UTP + H+ + acgam1p -> PPi + uacgam in the cytosol. ijo1366_ECOLI_314_UAGDP, no gene assigned.
- Acetyl-CoA + dtdp4addg -> CoA + H+ + DTDP-4-acetamido-4,6-dideoxy-D-galactose in the cytosol. ijo1366_ECOLI_295_TDPADGAT, no gene assigned.
- Acetyl-CoA + hxcoa <-> CoA + 3oocoa in the cytosol. Acetyl-CoA C-acyltransferase (hexanoyl-CoA) (r), no gene assigned.
- CoA + 3oocoa -> Acetyl-CoA + hxcoa in the cytosol. ECOLI_234_KAT3, no gene assigned.
- Acetyl-CoA + D-Alanine <-> CoA + 2-Amino-4-oxopentanoate in the cytosol. 2-amino-4-ketopentanoate thiolase, no gene assigned.
- H2O + hxcoa -> CoA + H+ + hxa in the cytosol. ijo1366_ECOLI_942_FACOAE60, no gene assigned.
- H2O + NADP + Acetaldehyde -> NADPH + Acetate + 2 H+ in the cytosol. ijo1366_ECOLI_291_ALDD2y, no gene assigned.
- 5-10-Methylenetetrahydrofolate + dump -> dtmp + dhf in the cytosol. ijo1366_ECOLI_721_TMDS, no gene assigned.
- ADP + thymd <-> AMP + dtmp in the cytosol. ADP:thymidine 5'-phosphotransferase, no gene assigned.
- ATP + dtmp <-> ADP + dTDP in the cytosol. ijo1366_ECOLI_476_DTMPK, no gene assigned.
- ATP + dTDP <-> ADP + TTP in the cytosol. ijo1366_ECOLI_475_NDPK4, no gene assigned.
- NADH + 2 H+ + 5-10-Methylenetetrahydrofolate -> NAD + 5mthf in the cytosol. ijo1366_ECOLI_32_MTHFR2, no gene assigned.
- Homocysteine + 5mthf -> L-Methionine + H+ + Tetrahydrofolate in the cytosol. ijo1366_ECOLI_274_METS, no gene assigned.
- H2O + 3mob + 5-10-Methylenetetrahydrofolate -> Tetrahydrofolate + 2dhp in the cytosol. ijo1366_ECOLI_221_MOHMT, no gene assigned.
- NADPH + H+ + 2dhp -> NADP + pant-R in the cytosol. ijo1366_ECOLI_136_DPR, no gene assigned.
- ATP + ala-B + pant-R -> PPi + AMP + H+ + pnto-R in the cytosol. ijo1366_ECOLI_378_PANTS, no gene assigned.
- ATP + pnto-R -> ADP + H+ + 4-phosphopantothenate in the cytosol. ijo1366_ECOLI_545_PNTK, no gene assigned.
- H2O + imp <-> fprica in the cytosol. ijo1366_ECOLI_946_IMPC, no gene assigned.
- 2 O2 + QH2 -> 2 H+ + Q + 2 O2- in the cytosol. ijo1366_ECOLI_36_QMO2, no gene assigned.
- lac-D + Q -> Pyruvate + QH2 in the cytosol. ijo1366_ECOLI_1065_LDH_D2, no gene assigned.
- glyclt + Q -> glx + QH2 in the cytosol. ijo1366_ECOLI_846_GLYCTO2, no gene assigned.